GCA_000011065.1 (dienerlab/2026_strain_course): Entner-Doudoroff shunt
Organism: an organism or community that the file does not name
5 reactions and 3 genes.

1. 6-Phospho-D-gluconate hydro-lyase(2-dehydro-3-deoxy-6-phospho-D-gluconate-forming), EC 4.2.1.12
   6-Phospho-D-gluconate -> H2O + 2-Keto-3-deoxy-6-phosphogluconate  (cytosol)
   Genes: AE015928_1_2135
   KEGG R02036; MetaNetX MNXR97898

2. 2-dehydro-3-deoxy-D-gluconate-6-phosphate D-glyceraldehyde-3-phosphate-lyase, EC 4.1.2.55, 4.1.2.14
   2-Keto-3-deoxy-6-phosphogluconate <-> Pyruvate + Glyceraldehyde3-phosphate  (cytosol)
   KEGG R05605; MetaNetX MNXR97897

3. 2-dehydro-3-deoxy-D-galactonate-6-phosphate D-glyceraldehyde-3-phosphate-lyase (pyruvate-forming), EC 4.1.2.55, 4.1.2.14
   2-Dehydro-3-deoxy-D-galactonate 6-phosphate <-> Pyruvate + Glyceraldehyde3-phosphate  (cytosol)
   KEGG R01064; MetaNetX MNXR97220

4. D-4-Hydroxy-2-oxoglutarate glyoxylate-lyase, EC 4.1.1.112
   (2R)-2-hydroxy-4-oxopentanedioate <-> Pyruvate + Glyoxalate  (cytosol)
   Genes: AE015928_1_1732 or AE015928_1_1739

5. 6-Phospho-D-gluconate hydro-lyase(2-dehydro-3-deoxy-6-phospho-D-gluconate-forming), EC 4.2.1.12
   6-Phospho-D-gluconate -> H2O + 2-Dehydro-3-deoxy-D-galactonate 6-phosphate  (cytosol)
   Genes: AE015928_1_2135